Urea cycle in Actinobacillus pleuropneumoniae serovar 2 str 4226
Subsystem of AGORA2 Actinobacillus pleuropneumoniae serovar 2 str 4226, a genome-scale metabolic model of Actinobacillus pleuropneumoniae serovar 2 str 4226, version 2.01. It holds 8 reactions and 8 genes.

reaction | equation | compartment | EC | gene rule | PMID
N-acetylglutamate synthase | Acetyl-CoA + L-glutamate => N-acetyl-L-glutamate(2-) + CoA + H+ | cytosol | 2.3.1.1 | 754254.4.728_1.peg | -
Acetylornithine deacetylase, reversible | N(2)-acetyl-L-ornithine + H2O <=> Acetate + Ornithine | cytosol | 3.5.1.14, 3.5.1.16 | 754254.4.1144_8.peg | -
Glycine Amidinotransferase, Cytosolic | L-arginine + Glycine <=> guanidinoacetic acid + Ornithine | cytosol | 2.1.4.1 | WP_005600018.1 or APP2_RS01040 | -
ornithine carbamoyltransferase | Carbamoyl phosphate + Ornithine <=> L-citrulline + H+ + phosphate | cytosol | 2.1.3.3 | 754254.4.385_21.peg | -
Ornithine Decarboxylase | H+ + Ornithine => CO2 + Putrescine | cytosol | 4.1.1.17 | APP2_RS08965 or lysA | -
Spermidine Synthase | S-Adenosylmethioninamine + Putrescine => 5-Methylthioadenosine + H+ + Spermidine | cytosol | 2.5.1.16 | - | -
N-acetyl-g-glutamyl-phosphate reductase | 2-acetamido-5-oxopentanoate + NADP+ + phosphate <=> N-acetyl-L-gamma-glutamyl phosphate(3-) + H+ + NADPH | cytosol | 1.2.1.38 | 754254.4.1145_5.peg | -
L-Glutamate 5-Semialdehyde Dehydratase (Spontaneous) | L-Glutamate 5-semialdehyde => 1-Pyrroline-5-carboxylate + H2O + H+ | cytosol | - | - | -